Glycine, serine and threonine metabolism in an organism or community that the file does not name
Subsystem of target_model_Cluster15_nrps (kaist-sbml/gem), a genome-scale metabolic model of an organism or community that the file does not name. It holds 5 reactions and 6 genes.

1. S-aminomethyldihydrolipoylprotein:(6S)-tetrahydrofolate aminomethyltransferase (ammonia-forming) (R04125)
   dihydrolipoylprotein + Ammonium + 5,10-Methylenetetrahydrofolate ⇌ S(8)-aminomethyldihydrolipoylprotein + 5,6,7,8-Tetrahydrofolate  (cytoplasm)
   Genes: XNR_RS16560

2. rxn12191 (R08558)
   Betaine aldehyde + H+ + Nicotinamide adenine dinucleotide phosphate - reduced ⇌ Nicotinamide adenine dinucleotide phosphate + Choline  (cytoplasm)
   Genes: XNR_RS12315 or XNR_RS28890

3. choline dehydrogenase (R08557)
   Betaine aldehyde + H+ + Nicotinamide adenine dinucleotide - reduced ⇌ Choline + Nicotinamide adenine dinucleotide  (cytoplasm)
   Genes: XNR_RS12315 or XNR_RS28890

4. Ectoine hydro-lyase (R06979)
   H2O + ectoine zwitterion ⇌ N(4)-acetyl-L-2,4-diaminobutyric acid zwitterion  (cytoplasm)
   Genes: XNR_RS24565

5. acetyl-CoA:L-2,4-diaminobutanoate N4-acetyltransferase (R06978)
   N(4)-acetyl-L-2,4-diaminobutyric acid zwitterion + H+ + Coenzyme A ⇌ L-2,4-diazaniumylbutyrate + Acetyl-CoA  (cytoplasm)
   Genes: XNR_RS24575 or XNR_RS12455

Genes: XNR_RS16560, XNR_RS12315, XNR_RS28890, XNR_RS24575, XNR_RS12455, XNR_RS24565